EMBL GEMs Mycoplasma hyosynoviae NPL7: Cell Envelope Biosynthesis
Organism: Mycoplasma hyosynoviae NPL7
16 reactions.
The model file names no subsystems; reactions are grouped by the subsystem or pathway that their identifiers have in BiGG, VMH, KEGG or MetaCyc, so a group may be only a fragment of its pathway.

- (R)-3-Hydroxydecanoyl-[acyl-carrier protein] -> H2O + Trans-Dec-2-enoyl-[acyl-carrier protein] in the cytosol. 3-hydroxyacyl-[acyl-carrier-protein] dehydratase (n-C10:0) (EC 4.2.1.59), no gene assigned.
- H+ + NADH + Trans-Dec-2-enoyl-[acyl-carrier protein] -> Decanoyl-ACP (n-C10:0ACP) + NAD+ in the cytosol. Enoyl-[acyl-carrier-protein] reductase (NADH) (n-C10:0) (EC 2.3.1.-), no gene assigned.
- Acyl carrier protein + ATP + Tetradecanoate (n-C14:0) -> AMP + Myristoyl-ACP (n-C14:0ACP) + Diphosphate in the cytosol. Acyl-[acyl-carrier-protein] synthetase (n-C14:0) (EC 6.2.1.20), no gene assigned.
- Acyl carrier protein + ATP + Octadecenoate (n-C18:1) -> AMP + Cis-octadec-11-enoyl-[acyl-carrier protein] (n-C18:1) + Diphosphate in the cytosol. Acyl-[acyl-carrier-protein] synthetase  (n-C18:1), no gene assigned.
- Acyl carrier protein + ATP + Octadecanoate (n-C18:0) -> AMP + Octadecanoyl-ACP (n-C18:0ACP) + Diphosphate in the cytosol. Acyl-[acyl-carrier-protein] synthetase  (n-C18:0) (EC 6.2.1.20), no gene assigned.
- Acyl carrier protein + ATP + Dodecanoate (n-C12:0) -> AMP + Dodecanoyl-ACP (n-C12:0ACP) + Diphosphate in the cytosol. Acyl-[acyl-carrier-protein] synthetase  (n-C12:0) (EC 6.2.1.), no gene assigned.
- H2O + Palmitoyl-CoA (n-C16:0CoA) -> CoA + H+ + Hexadecanoate (n-C16:0) in the cytosol. Fatty-acid-CoA thioesterase (hexadecanoate) (EC 3.1.2.22), no gene assigned.
- Acyl carrier protein + ATP + Hexadecanoate (n-C16:0) -> AMP + Palmitoyl-ACP (n-C16:0ACP) + Diphosphate in the cytosol. Acyl-[acyl-carrier-protein] synthetase  (n-C16:0) (EC 6.2.1.20), no gene assigned.
- ATP [cytosol] + CoA [cytosol] + Decanoate (n-C10:0) [periplasm] + H+ [periplasm] -> AMP [cytosol] + Decanoyl-CoA (n-C10:0CoA) [cytosol] + H+ [cytosol] + Diphosphate [cytosol]. Fatty-acid-CoA ligase (decanoate transport via vectoral Co-A coupling), no gene assigned.
- ATP [cytosol] + CoA [cytosol] + H+ [periplasm] + Tetradecenoate (n-C14:1) [periplasm] -> AMP [cytosol] + H+ [cytosol] + Diphosphate [cytosol] + Tetradecenoyl-CoA (n-C14:1CoA) [cytosol]. Fatty-acid-CoA ligase (tetradecenoate transport via vectoral Co-A coupling), no gene assigned.
- H2O + Tetradecenoyl-CoA (n-C14:1CoA) -> CoA + H+ + Tetradecenoate (n-C14:1) in the cytosol. Fatty-acid-CoA thioesterase (tetradecenoate), no gene assigned.
- ATP [cytosol] + CoA [cytosol] + H+ [periplasm] + Hexadecenoate (n-C16:1) [periplasm] -> AMP [cytosol] + H+ [cytosol] + Hexadecenoyl-CoA (n-C16:1CoA) [cytosol] + Diphosphate [cytosol]. Fatty-acid-CoA ligase (hexadecenoate transport via vectoral Co-A coupling), no gene assigned.
- H2O + Hexadecenoyl-CoA (n-C16:1CoA) -> CoA + H+ + Hexadecenoate (n-C16:1) in the cytosol. Fatty-acid-CoA thioesterase (hexadecenoate), no gene assigned.
- ATP [cytosol] + CoA [cytosol] + H+ [periplasm] + Octadecenoate (n-C18:1) [periplasm] -> AMP [cytosol] + H+ [cytosol] + Octadecenoyl-CoA (n-C18:1CoA) [cytosol] + Diphosphate [cytosol]. Fatty-acid-CoA ligase (octadecenoate transport via vectoral Co-A coupling), no gene assigned.
- D-Glucose 1-phosphate + H+ + UTP -> Diphosphate + UDPglucose in the cytosol. UTP-glucose-1-phosphate uridylyltransferase (irreversible) (EC 2.7.7.9), no gene assigned.
- Undecaprenyl-diphospho-N-acetylmuramoyl-(N-acetylglucosamine)-L-ala-D-glu-meso-2,6-diaminopimeloyl-D-ala-D-ala [cytosol] <-> Undecaprenyl-diphospho-N-acetylmuramoyl-(N-acetylglucosamine)-L-ala-D-glu-meso-2,6-diaminopimeloyl-D-ala-D-ala [extracellular space]. PBP substrate translocator, no gene assigned.